Pathway: Naphthalene degradation - Mycoplasmopsis fermentans JER
KEGG pathway mfr00626
Organism: Mycoplasmopsis fermentans JER (Prokaryotes > Bacteria > Mycoplasmatota > Mycoplasmopsis)
Projected from a reference pathway through KEGG orthologs, so not all of it need apply to this organism.
Class: Metabolism > Xenobiotics biodegradation and metabolism

## Reactions
1-Hydroxymethylnaphthalene => 1-Naphthaldehyde. 1-Hydroxymethylnaphthalene + NAD+ <=> 1-Naphthaldehyde + NADH + H+ (R06917, EC 1.1.1.1). Catalysed by alcohol dehydrogenase, propanol-preferring: MFE_06130.
(2-Naphthyl)methanol => 2-Naphthaldehyde. (2-Naphthyl)methanol + NAD+ <=> 2-Naphthaldehyde + NADH + H+ (R06927, EC 1.1.1.1). Catalysed by alcohol dehydrogenase, propanol-preferring: MFE_06130.
